Cofactor and Prosthetic Group Biosynthesis in Escherichia coli (genome 562.11479)
Subsystem of BiGGr 562_11479, a genome-scale metabolic model of Escherichia coli (genome 562.11479). It holds 145 reactions and 133 genes.
The model file names no subsystems; reactions are grouped by the subsystem or pathway that their identifiers have in BiGG, VMH, KEGG or MetaCyc, so a group may be only a fragment of its pathway.

1. 3,4-Dihydroxy-2-butanone-4-phosphate synthase, EC 4.1.99.12
   D-ribulose 5-phosphate(2-) → (2S)-2-hydroxy-3-oxobutyl phosphate(2-) + formate + hydron  (cytosol)
   Genes: FHEAKKOM_03015

2. 5-amino-6-(5-phosphoribosylamino)uracil reductase, EC 1.1.1.193
   5-amino-6-(5-phospho-D-ribosylamino)uracil(2-) + hydron + NADPH(4-) → 5-amino-6-(5-phosphoribitylamino)uracil(2-) + NADP(3-)  (cytosol)
   Genes: FHEAKKOM_00993

3. pyrimidine phosphatase, EC 3.1.3.-, 3.1.3.104
   5-amino-6-(5-phosphoribitylamino)uracil(2-) + H2O → 5-amino-6-(D-ribitylamino)uracil + phosphate  (cytosol)
   Genes: FHEAKKOM_00575 or FHEAKKOM_02219

4. glutathione oxidoreductase, EC 1.8.1.7
   glutathione disulfide(2-) + hydron + NADPH(4-) ⇌ 2 glutathionate(1-) + NADP(3-)  (cytosol)
   Genes: FHEAKKOM_02583

5. formaldehyde glutathione ligase (spontaneous), EC 4.4.1.22
   formaldehyde + glutathionate(1-) ⇌ S-(hydroxymethyl)glutathione(1-)  (cytosol)
   Genes: none (spontaneous)

6. formaldehyde dehydrogenase, EC 1.1.1, 1.1.1.284
   S-(hydroxymethyl)glutathione(1-) + NAD(1-) ⇌ S-formylglutathionate(1-) + hydron + NADH(2-)  (cytosol)
   Genes: FHEAKKOM_01048

7. S-Formylglutathione hydralase, EC 3.1.2.12
   S-formylglutathionate(1-) + H2O → formate + glutathionate(1-) + hydron  (cytosol)
   Genes: FHEAKKOM_04073 or FHEAKKOM_01049

8. coproporphyrinogen oxidase (O2 required), EC 1.3.3.3
   coproporphyrinogen III(4-) + 2 hydron + dioxygen → 2 CO2 + 2 H2O + protoporphyrinogen(2-)  (cytosol)
   Genes: FHEAKKOM_03826

9. protoporphyrinogen oxidase (aerobic), EC 1.3.3.4
   1.5 dioxygen + protoporphyrinogen(2-) → 3 H2O + protoporphyrinate  (cytosol)
   Genes: FHEAKKOM_02181

10. Ferrochelatase, EC 4.99.1.1
   iron(2+) + protoporphyrinate → 2 hydron + ferroheme b(2-)  (cytosol)
   Genes: FHEAKKOM_00928 or FHEAKKOM_03831 or FHEAKKOM_00379

11. uroporphyrinogen decarboxylase (uroporphyrinogen III), EC 4.1.1.37
   4 hydron + uroporphyrinogen III(8-) → 4 CO2 + coproporphyrinogen III(4-)  (cytosol)
   Genes: FHEAKKOM_02024

12. Oxygen Independent coproporphyrinogen-III oxidase, EC 1.3.98.3, 1.3.99.22
   2 (S)-S-adenosyl-L-methionine + coproporphyrinogen III(4-) → 2 CO2 + 2 5'-deoxyadenosine + 2 L-methionine + protoporphyrinogen(2-)  (cytosol)
   Genes: FHEAKKOM_02164

13. 5'-deoxyadenosine nuclosidase
   5'-deoxyadenosine + H2O → 5-deoxy-D-ribose + adenine  (cytosol)
   Genes: FHEAKKOM_01276

14. protoporphyrinogen oxidase (anaerobic), EC 1.3.3.4
   3 fumarate(2-) + protoporphyrinogen(2-) → protoporphyrinate + 3 succinate(2-)  (cytosol)
   Genes: FHEAKKOM_02181

15. thiamine-phosphate diphosphorylase, EC 2.5.1.3
   4-amino-2-methyl-5-diphosphonatooxymethylpyrimidine(3-) + 4-methyl-5-(2-phosphonatooxyethyl)thiazole(2-) + hydron → diphosphate(3-) + thiamine(1+) monophosphate(2-)  (cytosol)
   Genes: FHEAKKOM_02028

16. (L-seryl)adenylate synthase
   ATP(4-) + hydron + L-serine ⇌ diphosphate(3-) + L-seryl-AMP  (cytosol)
   Genes: FHEAKKOM_00839

17. enterochelin synthase
   3 2,3-dihydroxybenzoyl 5'-adenylate(1-) + 3 L-seryl-AMP → 6 adenosine 5'-monophosphate(2-) + enterobactin + 9 hydron  (cytosol)
   Genes: FHEAKKOM_00843

18. phosphopantothenoylcysteine decarboxylase, EC 4.1.1.36
   N-[(R)-4-phosphonatopantothenoyl]-L-cysteinate(3-) + hydron → CO2 + D-pantetheine 4'-phosphate(2-)  (cytosol)
   Genes: FHEAKKOM_02428

19. pantetheine-phosphate adenylyltransferase, EC 2.7.7.3
   ATP(4-) + hydron + D-pantetheine 4'-phosphate(2-) → 3'-dephospho-CoA(2-) + diphosphate(3-)  (cytosol)
   Genes: FHEAKKOM_02433

20. dephospho-CoA kinase, EC 2.7.1.24
   ATP(4-) + 3'-dephospho-CoA(2-) → ADP(3-) + coenzyme A(4-) + hydron  (cytosol)
   Genes: FHEAKKOM_01332

21. ThDP adenylyl transferase, EC 2.7.7
   ADP(3-) + hydron + thiamine(1+) diphosphate(3-) → adenosine thiamine triphosphate(2-) + phosphate  (cytosol)

22. o-succinylbenzoate-CoA ligase, EC 6.2.1.26
   ATP(4-) + coenzyme A(4-) + 2-succinatobenzoate → adenosine 5'-monophosphate(2-) + diphosphate(3-) + 4-(2-carboxyphenyl)-4-oxobutanoyl-CoA(5-)  (cytosol)
   Genes: FHEAKKOM_03974

23. 1,4-dihydroxy-2-napthoyl-CoA synthase
   hydron + 4-(2-carboxyphenyl)-4-oxobutanoyl-CoA(5-) → 1,4-dihydroxy-2-naphthoyl-CoA(4-) + H2O  (cytosol)
   Genes: FHEAKKOM_03972

24. 1,4-dihydroxy-2-napthoyl-CoA thioesterase
   1,4-dihydroxy-2-naphthoyl-CoA(4-) + H2O → coenzyme A(4-) + 1,4-dihydroxy-2-naphthoate + hydron  (cytosol)
   Genes: FHEAKKOM_04719

25. 1,4-dihydroxy-2-naphthoate octaprenyltransferase, EC 2.5.1.74
   1,4-dihydroxy-2-naphthoate + hydron + all-trans-octaprenyl diphosphate(3-) → 2-demethylmenaquinol-8 + CO2 + diphosphate(3-)  (cytosol)
   Genes: FHEAKKOM_02097

26. S-adenosylmethione:2-demthylmenaquinole methyltransferase (menaquinone 8), EC 2.1.1.163
   2-demethylmenaquinol-8 + (S)-S-adenosyl-L-methionine → S-adenosyl-L-homocysteine zwitterion + hydron + menaquinol-8  (cytosol)
   Genes: FHEAKKOM_02196

27. nicotinamide-nucleotide adenylyltransferase, EC 2.7.7.1, 2.7.7.18
   ATP(4-) + hydron + NMN(-) → NAD(1-) + diphosphate(3-)  (cytosol)
   Genes: FHEAKKOM_01442 or FHEAKKOM_00785

28. NAD kinase, EC 2.7.1.23
   ATP(4-) + NAD(1-) → ADP(3-) + hydron + NADP(3-)  (cytosol)
   Genes: FHEAKKOM_03645

29. 2,3-dihydro-2,3-dihydroxybenzoate dehydrogenase, EC 1.3.1.28
   2,3-dihydroxy-2,3-dihydrobenzoate + NAD(1-) ⇌ 2,3-dihydroxybenzoate + hydron + NADH(2-)  (cytosol)
   Genes: FHEAKKOM_00829

30. 2,3-dihydroxybenzoate adenylate synthase, EC 2.7.7.58
   2,3-dihydroxybenzoate + ATP(4-) + hydron → 2,3-dihydroxybenzoyl 5'-adenylate(1-) + diphosphate(3-)  (cytosol)
   Genes: FHEAKKOM_00831

31. 1-deoxy-D-xylulose 5-phosphate synthase, EC 2.2.1.7
   glyceraldehyde 3-phosphate(2-) + hydron + pyruvate → CO2 + 1-deoxy-D-xylulose 5-phosphate(2-)  (cytosol)
   Genes: FHEAKKOM_00986

32. 1-deoxy-D-xylulose reductoisomerase, EC 1.1.1.267
   1-deoxy-D-xylulose 5-phosphate(2-) + hydron + NADPH(4-) → 2-C-methyl-D-erythritol 4-phosphate(2-) + NADP(3-)  (cytosol)
   Genes: FHEAKKOM_01264

33. 2-C-methyl-D-erythritol 4-phosphate cytidylyltransferase, EC 2.7.7.60
   2-C-methyl-D-erythritol 4-phosphate(2-) + CTP(4-) + hydron → 4-CDP-2-C-methyl-D-erythritol(2-) + diphosphate(3-)  (cytosol)
   Genes: FHEAKKOM_03492

34. 4-(cytidine 5'-diphospho)-2-C-methyl-D-erythritol kinase, EC 2.7.1.148
   4-CDP-2-C-methyl-D-erythritol(2-) + ATP(4-) → 4-CDP-2-C-methyl-D-erythritol 2-phosphate(4-) + ADP(3-) + hydron  (cytosol)
   Genes: FHEAKKOM_00208

35. 2-C-methyl-D-erythritol 2,4-cyclodiphosphate synthase, EC 4.6.1.12
   4-CDP-2-C-methyl-D-erythritol 2-phosphate(4-) → 2-C-methyl-D-erythritol 2,4-cyclic diphosphate(2-) + cytidine 5'-monophosphate(2-)  (cytosol)
   Genes: FHEAKKOM_03493

36. nicotinate-nucleotide diphosphorylase (carboxylating), EC 2.4.2.19
   2 hydron + 5-O-phosphonato-alpha-D-ribofuranosyl diphosphate(5-) + quinolinate(2-) → CO2 + nicotinate D-ribonucleotide(2-) + diphosphate(3-)  (cytosol)
   Genes: FHEAKKOM_01327

37. Nicotinate-nucleotide dimethylbenzimidazole phosphoribosyltransferase, EC 2.4.2.21
   5,6-dimethylbenzimidazole + nicotinate D-ribonucleotide(2-) → alpha-ribazole 5'-phosphate(2-) + hydron + nicotinate  (cytosol)
   Genes: FHEAKKOM_04339

38. alpha-ribazole 5-phosphate phosphatase, EC 3.1.3.73
   alpha-ribazole 5'-phosphate(2-) + H2O → phosphate + alpha-ribazole  (cytosol)
   Genes: FHEAKKOM_00786

39. Adenosylcobalamin 5'-phosphate synthase, EC 2.7.8.26
   adenosylcobinamide guanosyl diphosphate(1-) + alpha-ribazole → cobamamide + guanosine 5'-monophosphate(2-) + hydron  (cytosol)
   Genes: FHEAKKOM_04338

40. cob(I)alamin adenosyltransferase, EC 2.5.1.17
   ATP(4-) + cob(I)alamin(1-) + hydron ⇌ cobamamide + triphosphate(4-)  (cytosol)
   Genes: FHEAKKOM_00139

41. Cobinamide adenyltransferase, EC 2.5.1.17
   ATP(4-) + cobinamide + hydron ⇌ adenosylcobinamide + triphosphate(4-)  (cytosol)
   Genes: FHEAKKOM_00139

42. Adenosyl cobinamide kinase, EC 2.7.1.156
   adenosylcobinamide + ATP(4-) → adenosylcobinamide phosphate(1-) + ADP(3-) + hydron  (cytosol)
   Genes: FHEAKKOM_04337

43. Adenosyl cobinamide phosphate guanyltransferase, EC 2.7.7.62
   adenosylcobinamide phosphate(1-) + GTP(4-) + hydron → adenosylcobinamide guanosyl diphosphate(1-) + diphosphate(3-)  (cytosol)
   Genes: FHEAKKOM_04337

44. Octaprenyl-hydroxybenzoate decarboxylase, EC 4.1.1.98
   4-hydroxy-3-octaprenylbenzoate + hydron → 2-octaprenylphenol + CO2  (cytosol)
   Genes: FHEAKKOM_03501 and FHEAKKOM_03944

45. 2-Octaprenylphenol hydroxylase (anaerobic)
   2-octaprenylphenol + 2 ATP(4-) + 3 H2O + NAD(1-) → 3-(all-trans-octaprenyl)benzene-1,2-diol + 2 ADP(3-) + 3 hydron + NADH(2-) + 2 phosphate  (cytosol)

46. 2-octaprenyl-6-hydroxyphenol methylase, EC 2.1.1.222
   3-(all-trans-octaprenyl)benzene-1,2-diol + (S)-S-adenosyl-L-methionine → 2-methoxy-6-(all-trans-octaprenyl)phenol + S-adenosyl-L-homocysteine zwitterion + hydron  (cytosol)
   Genes: FHEAKKOM_03999

47. 2-octaprenyl-6-methoxyphenol hydroxylase (NADPH)
   2-methoxy-6-(all-trans-octaprenyl)phenol + hydron + NADPH(4-) + dioxygen → 6-methoxy-2-octaprenylhydroquinone + H2O + NADP(3-)  (cytosol)
   Genes: FHEAKKOM_03316

48. 2-Octaprenyl-6-methoxy-benzoquinol methylase, EC 2.1.1.201
   6-methoxy-2-octaprenylhydroquinone + (S)-S-adenosyl-L-methionine → 5-methoxy-2-methyl-3-octaprenylhydroquinone + S-adenosyl-L-homocysteine zwitterion + hydron  (cytosol)
   Genes: FHEAKKOM_02196

49. 2-Octaprenyl-3-methyl-6-methoxy-1,4-benzoquinol hydroxylase (anaerobic)
   5-methoxy-2-methyl-3-octaprenylhydroquinone + 2 ATP(4-) + 3 H2O + NAD(1-) → 3-demethylubiquinol-8 + 2 ADP(3-) + 3 hydron + NADH(2-) + 2 phosphate  (cytosol)

50. 3-Dimethylubiquinonol 3-methyltransferase, EC 2.1.1.64
   3-demethylubiquinol-8 + (S)-S-adenosyl-L-methionine → S-adenosyl-L-homocysteine zwitterion + hydron + ubiquinol-8  (cytosol)
   Genes: FHEAKKOM_03999

51. 1-hydroxy-2-methyl-2-(E)-butenyl 4-diphosphate reductase (dmpp), EC 1.17.1.2
   (2E)-4-hydroxy-3-methylbut-2-enyl diphosphate(3-) + hydron + NADH(2-) → prenyl diphosphate(3-) + H2O + NAD(1-)  (cytosol)
   Genes: FHEAKKOM_01403

52. dimethylallyltranstransferase, EC 2.5.1.1
   prenyl diphosphate(3-) + isopentenyl diphosphate(3-) → geranyl diphosphate(3-) + diphosphate(3-)  (cytosol)
   Genes: FHEAKKOM_00985

53. geranyltranstransferase, EC 2.5.1.10
   geranyl diphosphate(3-) + isopentenyl diphosphate(3-) → 2-trans,6-trans-farnesyl diphosphate(3-) + diphosphate(3-)  (cytosol)
   Genes: FHEAKKOM_00985

54. Undecaprenyl diphosphate synthase, EC 2.5.1, 2.5.1.31, 2.5.1.
   2-trans,6-trans-farnesyl diphosphate(3-) + 8 isopentenyl diphosphate(3-) → 8 diphosphate(3-) + ditrans,polycis-undecaprenyl diphosphate(3-)  (cytosol)
   Genes: FHEAKKOM_01263

55. Octaprenyl pyrophosphate synthase, EC 2.5.1.90
   2-trans,6-trans-farnesyl diphosphate(3-) + 5 isopentenyl diphosphate(3-) → all-trans-octaprenyl diphosphate(3-) + 5 diphosphate(3-)  (cytosol)
   Genes: FHEAKKOM_02870

56. Hydroxybenzoate octaprenyltransferase, EC 2.5.1.39
   4-hydroxybenzoate + all-trans-octaprenyl diphosphate(3-) → 4-hydroxy-3-octaprenylbenzoate + diphosphate(3-)  (cytosol)
   Genes: FHEAKKOM_01974

57. isopentenyl-diphosphate D-isomerase, EC 5.3.3.2
   isopentenyl diphosphate(3-) ⇌ prenyl diphosphate(3-)  (cytosol)
   Genes: FHEAKKOM_03334

58. NAD nucleosidase, EC 3.2.2.5, 3.2.2.6, 3.5.1.-
   H2O + NAD(1-) → ADP-D-ribose(2-) + hydron + nicotinamide  (cytosol)

59. 1-hydroxy-2-methyl-2-(E)-butenyl 4-diphosphate reductase (ipdp), EC 1.17.1.2
   (2E)-4-hydroxy-3-methylbut-2-enyl diphosphate(3-) + hydron + NADH(2-) → H2O + isopentenyl diphosphate(3-) + NAD(1-)  (cytosol)
   Genes: FHEAKKOM_01403

60. Pyridoxine 5'-phosphate synthase
   1-deoxy-D-xylulose 5-phosphate(2-) + NAD(1-) + 4-(phosphonatooxy)-L-threonine(2-) → CO2 + 2 H2O + hydron + NADH(2-) + pyridoxine 5'-phosphate(2-) + phosphate  (cytosol)
   Genes: FHEAKKOM_03695 and FHEAKKOM_01379

61. diaminohydroxyphosphoribosylaminopryrimidine deaminase (25drapp), EC 3.5.4.26
   2,5-diamino-6-(1-D-ribosylamino)pyrimidin-4(3H)-one 5'-phosphate(2-) + H2O + hydron → 5-amino-6-(5-phospho-D-ribosylamino)uracil(2-) + ammonium  (cytosol)
   Genes: FHEAKKOM_00993

62. aspartate 1-decarboxylase, EC 4.1.1.11, 4.1.1.15
   L-aspartate(1-) + hydron → beta-alanine + CO2  (cytosol)
   Genes: FHEAKKOM_01305

63. pantothenate synthase, EC 6.3.2.1
   beta-alanine + ATP(4-) + (R)-pantoate → adenosine 5'-monophosphate(2-) + hydron + (R)-pantothenate + diphosphate(3-)  (cytosol)
   Genes: FHEAKKOM_01303

64. Biotin sulfoxide reductase, EC 1.-.-.-
   biotinate sulfoxide(1-) + hydron + NADPH(4-) → biotinate + H2O + NADP(3-)  (cytosol)
   Genes: FHEAKKOM_02516

65. NADP phosphatase, EC 3.1.3.-, 3.1.3.1, 3.1.3.2
   H2O + NADP(3-) → NAD(1-) + phosphate  (cytosol)

66. Erythrose 4-phosphate dehydrogenase, EC 1.2.1.72
   D-erythrose 4-phosphate(2-) + H2O + NAD(1-) ⇌ 4-O-phosphonato-D-erythronate(3-) + 2 hydron + NADH(2-)  (cytosol)
   Genes: FHEAKKOM_03297 or FHEAKKOM_04631 or FHEAKKOM_05027

67. Erythronate 4-phosphate (4per) dehydrogenase, EC 1.1.1.290
   4-O-phosphonato-D-erythronate(3-) + NAD(1-) ⇌ hydron + NADH(2-) + (R)-3-hydroxy-2-oxo-4-(phosphonatoooxy)butanoate  (cytosol)
   Genes: FHEAKKOM_03935

68. Biotin sulfoxide reductase
   biotinate sulfoxide(1-) + hydron + NADH(2-) → biotinate + H2O + NAD(1-)  (cytosol)
   Genes: FHEAKKOM_02516

69. pyridoxine 5'-phosphate oxidase (anaerboic
   NAD(1-) + pyridoxine 5'-phosphate(2-) → hydron + NADH(2-) + pyridoxal 5'-phosphate(2-)  (cytosol)

70. flavin reductase, EC 1.5.1.30, 1.5.1.41
   hydron + NADPH(4-) + riboflavin → NADP(3-) + 1,5-dihydroriboflavin  (cytosol)
   Genes: FHEAKKOM_02187 or (FHEAKKOM_03480 and FHEAKKOM_03481)

71. dihydrofolate reductase, EC 1.5.1.3
   dihydrofolate(2-) + hydron + NADPH(4-) ⇌ NADP(3-) + (6S)-5,6,7,8-tetrahydrofolate(2-)  (cytosol)
   Genes: FHEAKKOM_04801 or FHEAKKOM_01383

72. 2-dehydropantoate 2-reductase, EC 1.1.1.169
   2-dehydropantoate + hydron + NADPH(4-) → NADP(3-) + (R)-pantoate  (cytosol)
   Genes: FHEAKKOM_00981 or FHEAKKOM_02258

73. flavin reductase (NAD), EC 1.5.1.36, 1.5.1.41
   hydron + NADH(2-) + riboflavin → NAD(1-) + 1,5-dihydroriboflavin  (cytosol)
   Genes: FHEAKKOM_02187

74. 7-cyano-7-deazaguanine reductase, EC 1.7.1.13
   3 hydron + 2 NADPH(4-) + 7-cyano-7-deazaguanine → 2 NADP(3-) + 7-ammoniomethyl-7-deazaguanine  (cytosol)
   Genes: FHEAKKOM_01785

75. 7-deaza-7-carboxyguanine synthase, EC 4.3.99.3
   5,6,7,8-tetrahydropterin-6-carboxylate + hydron → 7-carboxylato-7-deazaguanine + ammonium  (cytosol)

76. 7-cyano-7-carbaguanine synthase, EC 6.3.4.20
   ATP(4-) + 7-carboxylato-7-deazaguanine + ammonium → ADP(3-) + H2O + hydron + phosphate + 7-cyano-7-deazaguanine  (cytosol)
   Genes: FHEAKKOM_00959

77. Dihydromonapterin reductase
   7,8-dihydromonapterin + hydron + NADPH(4-) → NADP(3-) + tetrahydromonapterin  (cytosol)
   Genes: FHEAKKOM_04801

78. 2-succinyl-5-enolpyruvyl-6-hydroxy-3-cyclohexene-1-carboxylate synthase, EC 2.2.1.9
   2-oxoglutarate(2-) + hydron + isochorismate(2-) → (1R,2S,5S,6S)-2-(3-carboxylatopropanoyl)-5-[(1-carboxylatovinyl)oxy]-6-hydroxycyclohex-3-ene-1-carboxylate + CO2  (cytosol)
   Genes: FHEAKKOM_03970

79. 2-succinyl-6-hydroxy-2,4-cyclohexadiene 1-carboxylate synthase, EC 4.2.99.20
   (1R,2S,5S,6S)-2-(3-carboxylatopropanoyl)-5-[(1-carboxylatovinyl)oxy]-6-hydroxycyclohex-3-ene-1-carboxylate → (1R,6R)-2-(3-carboxylatopropanoyl)-6-hydroxycyclohexa-2,4-diene-1-carboxylate + pyruvate  (cytosol)
   Genes: FHEAKKOM_03971

80. O-succinylbenzoate-CoA synthase, EC 4.2.1.113
   (1R,6R)-2-(3-carboxylatopropanoyl)-6-hydroxycyclohexa-2,4-diene-1-carboxylate → H2O + 2-succinatobenzoate  (cytosol)
   Genes: FHEAKKOM_03973

81. 2-Octaprenyl-3-methyl-6-methoxy-1,4-benzoquinol hydroxylase (NADPHl)
   5-methoxy-2-methyl-3-octaprenylhydroquinone + hydron + NADPH(4-) + dioxygen → 3-demethylubiquinol-8 + H2O + NADP(3-)  (cytosol)
   Genes: FHEAKKOM_00762

82. 2-Octaprenylphenol hydroxylase (NADPH)
   2-octaprenylphenol + hydron + NADPH(4-) + dioxygen → 3-(all-trans-octaprenyl)benzene-1,2-diol + H2O + NADP(3-)  (cytosol)
   Genes: FHEAKKOM_03317

83. alanine transaminase
   L-alanine + pyridoxal 5'-phosphate(2-) → pyridoxamine 5'-phosphate(1-) + pyruvate  (cytosol)
   Genes: FHEAKKOM_00548 or FHEAKKOM_03708

84. pyridoxamine 5'-phosphate oxidase, EC 1.4.3.5
   H2O + dioxygen + pyridoxamine 5'-phosphate(1-) → hydrogen peroxide + ammonium + pyridoxal 5'-phosphate(2-)  (cytosol)
   Genes: FHEAKKOM_04768

85. D-alanine transaminase
   D-alanine + pyridoxal 5'-phosphate(2-) → pyridoxamine 5'-phosphate(1-) + pyruvate  (cytosol)
   Genes: FHEAKKOM_03708 or FHEAKKOM_00548

86. hypothetical enyme, EC 3.1.3.74
   H2O + pyridoxamine 5'-phosphate(1-) → phosphate + pyridoxaminium(1+)  (cytosol)

87. Pyridoxal 5-phosphate phosphatase, EC 3.1.3.74
   H2O + pyridoxal 5'-phosphate(2-) → phosphate + pyridoxal  (cytosol)
   Genes: FHEAKKOM_00957 or FHEAKKOM_02203 or FHEAKKOM_00660 or FHEAKKOM_00753

88. O-Phospho-4-hydroxy-L-threonine:2-oxoglutarate aminotransferase, EC 2.6.1.52
   L-glutamate(1-) + (R)-3-hydroxy-2-oxo-4-(phosphonatoooxy)butanoate ⇌ 2-oxoglutarate(2-) + 4-(phosphonatooxy)-L-threonine(2-)  (cytosol)
   Genes: FHEAKKOM_00508

89. pantothenate kinase, EC 2.7.1.33
   ATP(4-) + (R)-pantothenate → (R)-4'-phosphonatopantothenate(3-) + ADP(3-) + hydron  (cytosol)
   Genes: FHEAKKOM_02047

90. Pyridoxine 5-phosphate phosphatase, EC 3.1.3.74
   H2O + pyridoxine 5'-phosphate(2-) → phosphate + pyridoxine  (cytosol)
   Genes: FHEAKKOM_00660

91. pyridoxine kinase, EC 2.7.1.35
   ATP(4-) + pyridoxine → ADP(3-) + hydron + pyridoxine 5'-phosphate(2-)  (cytosol)
   Genes: FHEAKKOM_03843

92. pyridoxine 5'-phosphate oxidase, EC 1.4.3.5
   dioxygen + pyridoxine 5'-phosphate(2-) → hydrogen peroxide + pyridoxal 5'-phosphate(2-)  (cytosol)
   Genes: FHEAKKOM_04768

93. nicotinamidase, EC 3.5.1.19
   H2O + nicotinamide → nicotinate + ammonium  (cytosol)
   Genes: FHEAKKOM_04634

94. nicotinic acid mononucleotide pyrophosphorylase, EC 6.3.4.21
   ATP(4-) + H2O + nicotinate + 5-O-phosphonato-alpha-D-ribofuranosyl diphosphate(5-) → ADP(3-) + nicotinate D-ribonucleotide(2-) + phosphate + diphosphate(3-)  (cytosol)
   Genes: FHEAKKOM_00483

95. thiazole phosphate synthesis
   ATP(4-) + L-cysteine zwitterion + 1-deoxy-D-xylulose 5-phosphate(2-) + L-tyrosine → p-hydroxybenzyl alcohol + 4-methyl-5-(2-phosphonatooxyethyl)thiazole(2-) + L-alanine + adenosine 5'-monophosphate(2-) + CO2 + H2O + hydron + diphosphate(3-)  (cytosol)
   Genes: FHEAKKOM_02953

96. triphosphoribosyl-dephospho-CoA synthase, EC 2.4.2.52
   ATP(4-) + 3'-dephospho-CoA(2-) → 2'-(5-triphosphoribosyl)-3'-dephospho-CoA(6-) + adenine  (cytosol)
   Genes: FHEAKKOM_00810

97. thiamine-phosphate kinase, EC 2.7.4.16
   ATP(4-) + thiamine(1+) monophosphate(2-) → ADP(3-) + thiamine(1+) diphosphate(3-)  (cytosol)
   Genes: FHEAKKOM_00990

98. thiamin pyrophosphatase, EC 3.6.1, 3.6.1.-, 3.6.1.15
   H2O + thiamine(1+) diphosphate(3-) → hydron + phosphate + thiamine(1+) monophosphate(2-)  (cytosol)
   Genes: FHEAKKOM_00265

99. riboflavin synthase, EC 2.5.1.9
   2 6,7-dimethyl-8-(1-D-ribityl)lumazine → 5-amino-6-(D-ribitylamino)uracil + riboflavin  (cytosol)
   Genes: FHEAKKOM_04743

100. hydroxymethylpyrimidine kinase (ATP), EC 2.7.1.49
   4-amino-5-hydroxymethyl-2-methylpyrimidine + ATP(4-) → 4-amino-2-methyl-5-phosphonatooxymethylpyrimidine(2-) + ADP(3-) + hydron  (cytosol)
   Genes: FHEAKKOM_04125 or FHEAKKOM_03843

101. phosphomethylpyrimidine kinase, EC 2.7.4.7
   4-amino-2-methyl-5-phosphonatooxymethylpyrimidine(2-) + ATP(4-) → 4-amino-2-methyl-5-diphosphonatooxymethylpyrimidine(3-) + ADP(3-)  (cytosol)
   Genes: FHEAKKOM_04125

102. 2-Methyl-4-amino-5-hydroxymethylpyrimidine diphosphatase
   4-amino-2-methyl-5-diphosphonatooxymethylpyrimidine(3-) + H2O → 4-amino-2-methyl-5-phosphonatooxymethylpyrimidine(2-) + hydron + phosphate  (cytosol)
   Genes: FHEAKKOM_00957 or FHEAKKOM_00265

103. isochorismate synthase, EC 5.4.4.2
   chorismate(2-) ⇌ isochorismate(2-)  (cytosol)
   Genes: FHEAKKOM_03969

104. isochorismatase, EC 3.3.2.1
   H2O + isochorismate(2-) → 2,3-dihydroxy-2,3-dihydrobenzoate + pyruvate  (cytosol)
   Genes: FHEAKKOM_00830

105. glutamate-1-semialdehyde aminotransferase, EC 5.4.3.8
   (S)-4-amino-5-oxopentanoic acid ⇌ 5-aminolevulinic acid  (cytosol)
   Genes: FHEAKKOM_01281

106. porphobilinogen synthase, EC 4.2.1.24
   2 5-aminolevulinic acid → 2 H2O + hydron + porphobilinogen(1-)  (cytosol)
   Genes: FHEAKKOM_01038

107. hydroxymethylbilane synthase, EC 2.5.1.61, 4.3.1.8
   H2O + 4 porphobilinogen(1-) → preuroporphyrinogen(8-) + 4 ammonium  (cytosol)
   Genes: FHEAKKOM_02226

108. uroporphyrinogen-III synthase, EC 4.2.1.75
   preuroporphyrinogen(8-) → H2O + uroporphyrinogen III(8-)  (cytosol)
   Genes: FHEAKKOM_02227

109. uroporphyrinogen methyltransferase, EC 2.1.1.107
   2 (S)-S-adenosyl-L-methionine + uroporphyrinogen III(8-) → 2 S-adenosyl-L-homocysteine zwitterion + precorrin-2(7-) + hydron  (cytosol)
   Genes: FHEAKKOM_02709

110. 4-amino-4-deoxychorismate synthase, EC 2.6.1.85
   chorismate(2-) + L-glutamine → 4-amino-4-deoxychorismate(1-) + L-glutamate(1-)  (cytosol)
   Genes: FHEAKKOM_04598 and FHEAKKOM_02717

111. 4-aminobenzoate synthase, EC 4.1.3.38
   4-amino-4-deoxychorismate(1-) → 4-aminobenzoate + hydron + pyruvate  (cytosol)
   Genes: FHEAKKOM_00303 or FHEAKKOM_01975

112. dihydropteroate synthase, EC 2.5.1.15
   4-aminobenzoate + (2-amino-4-hydroxy-7,8-dihydropteridin-6-yl)methyl diphosphate(3-) → 7,8-dihydropteroate + diphosphate(3-)  (cytosol)
   Genes: FHEAKKOM_02880

113. dihydrofolate synthase, EC 6.3.2.12, 6.3.2.17
   ATP(4-) + 7,8-dihydropteroate + L-glutamate(1-) → ADP(3-) + dihydrofolate(2-) + hydron + phosphate  (cytosol)
   Genes: FHEAKKOM_03940

114. p-aminobenzoyl-glutamate hydrolase
   N-(4-aminobenzoyl)-L-glutamate + H2O ⇌ 4-aminobenzoate + L-glutamate(1-)  (cytosol)
   Genes: FHEAKKOM_00068 and FHEAKKOM_00067

115. gamma-glutamylcysteine synthetase, EC 6.3.2.2
   ATP(4-) + L-cysteine zwitterion + L-glutamate(1-) → ADP(3-) + L-gamma-glutamyl-L-cysteinate(1-) + hydron + phosphate  (cytosol)
   Genes: FHEAKKOM_03560

116. glutathione synthetase, EC 6.3.2.3
   ATP(4-) + L-gamma-glutamyl-L-cysteinate(1-) + glycine → ADP(3-) + glutathionate(1-) + hydron + phosphate  (cytosol)
   Genes: FHEAKKOM_03267

117. nicotinamide-nucleotide amidase, EC 3.5.1.42
   H2O + NMN(-) → ammonium + nicotinate D-ribonucleotide(2-)  (cytosol)
   Genes: FHEAKKOM_03547

118. NAD synthase (nh3), EC 6.3.1.5, 6.3.5.1
   ATP(4-) + deamido-NAD(2-) + ammonium → adenosine 5'-monophosphate(2-) + hydron + NAD(1-) + diphosphate(3-)  (cytosol)
   Genes: FHEAKKOM_04662

119. 1-Deoxy-D-xylulose kinase, EC 2.7.1
   ATP(4-) + 1-deoxy-D-xylulose → ADP(3-) + 1-deoxy-D-xylulose 5-phosphate(2-) + hydron  (cytosol)
   Genes: FHEAKKOM_02502

120. 3-methyl-2-oxobutanoate hydroxymethyltransferase, EC 2.1.2.11
   3-methyl-2-oxobutanoate + H2O + (6R)-5,10-methylenetetrahydrofolate(2-) → 2-dehydropantoate + (6S)-5,6,7,8-tetrahydrofolate(2-)  (cytosol)
   Genes: FHEAKKOM_01302

121. thiamine kinase, EC 2.7.1.89
   ATP(4-) + thiamine(1+) → ADP(3-) + hydron + thiamine(1+) monophosphate(2-)  (cytosol)
   Genes: FHEAKKOM_00294

122. Chorismate pyruvate lyase, EC 4.1.3.40
   chorismate(2-) → 4-hydroxybenzoate + pyruvate  (cytosol)
   Genes: FHEAKKOM_01975 or FHEAKKOM_00303

123. L-aspartate oxidase
   L-aspartate(1-) + ubiquinone-8 → hydron + iminoaspartate + ubiquinol-8  (cytosol)
   Genes: FHEAKKOM_03685

124. quinolinate synthase, EC 2.5.1.72
   glycerone phosphate(2-) + iminoaspartate → 2 H2O + phosphate + quinolinate(2-)  (cytosol)
   Genes: FHEAKKOM_00676

125. L-aspartate oxidase, EC 1.5.99
   L-aspartate(1-) + fumarate(2-) → hydron + iminoaspartate + succinate(2-)  (cytosol)
   Genes: FHEAKKOM_03685

126. L-aspartate oxidase
   L-aspartate(1-) + menaquinone-8 → hydron + iminoaspartate + menaquinol-8  (cytosol)
   Genes: FHEAKKOM_03685

127. L-aspartate oxidase, EC 1.4.3.16
   L-aspartate(1-) + dioxygen → hydrogen peroxide + hydron + iminoaspartate  (cytosol)
   Genes: FHEAKKOM_03685

128. 2,3-dihydroxybenzoylserine hydrolase
   N-(2,3-dihydroxybenzoyl)-L-serinate + H2O → 2,3-dihydroxybenzoate + L-serine  (cytosol)

129. NMN nucleosidase, EC 3.2.2.14
   H2O + NMN(-) → hydron + nicotinamide + D-ribofuranose 5-phosphate(2-)  (cytosol)

130. adenosylmethionine-8-amino-7-oxononanoate transaminase, EC 2.6.1.62
   (8S)-8-amino-7-oxononanoic acid zwitterion + (S)-S-adenosyl-L-methionine ⇌ S-adenosyl-4-methylthio-2-oxobutanoate + (7R,8S)-7,8-diammoniononanoate  (cytosol)
   Genes: FHEAKKOM_00652

131. dethiobiotin synthase, EC 6.3.3.3
   ATP(4-) + CO2 + (7R,8S)-7,8-diammoniononanoate → ADP(3-) + (4R,5S)-dethiobiotin(1-) + 3 hydron + phosphate  (cytosol)
   Genes: FHEAKKOM_00648

132. glutathione hydralase (periplasmic), EC 3.4.19, 3.4.19.13
   glutathionate(1-) + H2O → L-cysteinylglycine zwitterion + L-glutamate(1-)  (periplasm)
   Genes: FHEAKKOM_02634

133. Malonyl-CoA methyltransferase
   (S)-S-adenosyl-L-methionine + malonyl-CoA(5-) → S-adenosyl-L-homocysteine zwitterion + malonyl-CoA methyl ester(4-)  (cytosol)
   Genes: FHEAKKOM_00649

134. tyrosine lyase, EC 4.1.99.19
   (S)-S-adenosyl-L-methionine + NADPH(4-) + L-tyrosine → p-cresol + 5'-deoxyadenosine + dehydroglycinate + hydron + L-methionine + NADP(3-)  (cytosol)
   Genes: FHEAKKOM_02031

135. carboxy-S-adenosyl-L-methionine synthase
   (S)-S-adenosyl-L-methionine + prephenate(2-) → S-adenosyl-S-carboxymethyl-L-homocysteine dizwitterion + H2O + keto-phenylpyruvate  (cytosol)
   Genes: FHEAKKOM_04534

136. 4-Hydroxy-L-threonine kinase, EC 2.7.1
   4-hydroxy-L-threonine + ATP(4-) → ADP(3-) + hydron + 4-(phosphonatooxy)-L-threonine(2-)  (cytosol)
   Genes: FHEAKKOM_01428

137. GTP cyclohydrolase II (25drapp), EC 3.5.4.25
   GTP(4-) + 3 H2O → 2,5-diamino-6-(1-D-ribosylamino)pyrimidin-4(3H)-one 5'-phosphate(2-) + formate + 2 hydron + diphosphate(3-)  (cytosol)
   Genes: FHEAKKOM_00130

138. GTP diphosphokinase, EC 2.7.6.5
   ATP(4-) + GTP(4-) → adenosine 5'-monophosphate(2-) + guanosine 3'-diphosphate 5'-triphosphate(7-) + hydron  (cytosol)
   Genes: FHEAKKOM_03458

139. guanosine 3'-diphosphate 5'-triphosphate 3'-diphosphatase, EC 3.1.7.2
   guanosine 3'-diphosphate 5'-triphosphate(7-) + H2O → GTP(4-) + diphosphate(3-)  (cytosol)
   Genes: FHEAKKOM_02410

140. GTP cyclohydrolase I, EC 3.5.4.16
   GTP(4-) + H2O → 7,8-dihydroneopterin 3'-triphosphate(4-) + formate + hydron  (cytosol)
   Genes: FHEAKKOM_04074

141. Dihydroneopterin triphosphate pyrophosphatase, EC 3.6.1.67
   7,8-dihydroneopterin 3'-triphosphate(4-) + H2O → 7,8-dihydroneopterin 3'-phosphate(2-) + hydron + diphosphate(3-)  (cytosol)
   Genes: FHEAKKOM_04539 or FHEAKKOM_01335

142. dihydroneopterin triphosphate 2'-epimerase, EC 5.1.99.
   7,8-dihydroneopterin 3'-triphosphate(4-) ⇌ 7,8-dihydromonapterin 3-triphosphate(4-)  (cytosol)
   Genes: FHEAKKOM_03952

143. 6-carboxy-5,6,7,8-tetrahydropterin synthase, EC 4.1.2.50
   7,8-dihydroneopterin 3'-triphosphate(4-) + H2O → acetaldehyde + 5,6,7,8-tetrahydropterin-6-carboxylate + hydron + triphosphate(4-)  (cytosol)
   Genes: FHEAKKOM_03479

144. guanosine-3',5'-bis(diphosphate) 3'-diphosphatase, EC 3.1.7.2
   H2O + guanosine 3',5'-bis(diphosphate)(6-) → GDP(3-) + diphosphate(3-)  (cytosol)
   Genes: FHEAKKOM_02410

145. GDP diphosphokinase, EC 2.7.6.5
   ATP(4-) + GDP(3-) → adenosine 5'-monophosphate(2-) + hydron + guanosine 3',5'-bis(diphosphate)(6-)  (cytosol)
   Genes: FHEAKKOM_03458 or FHEAKKOM_02410